Exchange/demand reactions in Homo sapiens (part 2 of 3)
Subsystem of MALME_3M (SysBioChalmers/EnzymeConstrained_humanModels), a genome-scale metabolic model of Homo sapiens. It holds 584 reactions.

reaction | equation | compartment | EC | gene rule | PMID
EX_hdca[e]: Exchange of Hexadecanoate (N-C16:0) | palmitate [extracellular] <-> palmitate [boundary] | several | - | - | -
EX_hdcea[e]: Exchange of Hexadecenoate (N-C16:1) | palmitolate [extracellular] <-> palmitolate [boundary] | several | - | - | -
EX_hexc[e]: Exchange of Hexacosanoate (N-C26:0) | cerotic acid [extracellular] <-> cerotic acid [boundary] | several | - | - | -
EX_hista[e]: Exchange of Histamine | histamine [extracellular] <-> histamine [boundary] | several | - | - | -
EX_hpdca[e]: Exchange of Heptadecanoate | margaric acid [extracellular] <-> margaric acid [boundary] | several | - | - | -
EX_lgnc[e]: Exchange of Lignoceric Acid | lignocerate [extracellular] <-> lignocerate [boundary] | several | - | - | -
EX_lneldc[e]: Exchange of Linoelaidic Acid | (6Z,9Z)-octadecadienoic acid [extracellular] <-> (6Z,9Z)-octadecadienoic acid [boundary] | several | - | - | -
EX_lnlncg[e]: Exchange of Gamma-Linolenic Acid | gamma-linolenate [extracellular] <-> gamma-linolenate [boundary] | several | - | - | -
EX_lpchol_hs[e]: Exchange of Lysophosphatidylcholine | 2-lysolecithin pool [extracellular] <-> 2-lysolecithin pool [boundary] | several | - | - | -
EX_nrvnc[e]: Exchange of Nervonic Acid | nervonic acid [extracellular] <-> nervonic acid [boundary] | several | - | - | -
EX_ocdca[e]: Exchange of Octadecanoate (N-C18:0) | stearate [extracellular] <-> stearate [boundary] | several | - | - | -
EX_ocdcea[e]: Exchange of Octadecenoate (N-C18:1) | oleate [extracellular] <-> oleate [boundary] | several | - | - | -
EX_pchol_hs[e]: Exchange of Phosphatidylcholine (Homo Sapiens) | PC-LD pool [extracellular] <-> PC-LD pool [boundary] | several | - | - | -
EX_pe_hs[e]: Exchange of Phosphatidylethanolamine | PE-LD pool [extracellular] <-> PE-LD pool [boundary] | several | - | - | -
EX_pglyc_hs[e]: Exchange of Phosphatidylglycerol (Homo Sapiens) | PG-CL pool [extracellular] <-> PG-CL pool [boundary] | several | - | - | -
EX_ps_hs[e]: Exchange of Phosphatidylserine (Homo Sapiens) | PS-LD pool [extracellular] <-> PS-LD pool [boundary] | several | - | - | -
EX_ptdca[e]: Exchange of Pentadecanoate | pentadecylic acid [extracellular] <-> pentadecylic acid [boundary] | several | - | - | -
EX_strdnc[e]: Exchange of Stearidonic Acid | stearidonic acid [extracellular] <-> stearidonic acid [boundary] | several | - | - | -
EX_tag_hs[e]: Exchange of Triacylglycerol (Homo Sapiens) | TAG-VLDL pool [extracellular] <-> TAG-VLDL pool [boundary] | several | - | - | -
EX_tethex3[e]: Exchange of Tetracosahexaenoic Acid, N-3 | (6Z,9Z,12Z,15Z,18Z,21Z)-THA [extracellular] <-> (6Z,9Z,12Z,15Z,18Z,21Z)-THA [boundary] | several | - | - | -
EX_tetpent3[e]: Exchange of Tetracosapentaenoic Acid, N-3 | (9Z,12Z,15Z,18Z,21Z)-TPA [extracellular] <-> (9Z,12Z,15Z,18Z,21Z)-TPA [boundary] | several | - | - | -
EX_tetpent6[e]: Exchange of Tetracosapentaenoic Acid, N-6 | (6Z,9Z,12Z,15Z,18Z)-TPA [extracellular] <-> (6Z,9Z,12Z,15Z,18Z)-TPA [boundary] | several | - | - | -
EX_tettet6[e]: Exchange of Tetracosatetraenoic Acid N-6 | (9Z,12Z,15Z,18Z)-TTA [extracellular] <-> (9Z,12Z,15Z,18Z)-TTA [boundary] | several | - | - | -
EX_tmndnc[e]: Exchange of Timnodonic Acid | EPA [extracellular] <-> EPA [boundary] | several | - | - | -
EX_ttdca[e]: Exchange of Tetradecanoate (N-C14:0) | myristic acid [extracellular] <-> myristic acid [boundary] | several | - | - | -
EX_vacc[e]: Exchange of Vaccenic Acid | cis-vaccenic acid [extracellular] <-> cis-vaccenic acid [boundary] | several | - | - | -
EX_xolest2_hs[e]: Exchange of Cholesterol Ester (from FullR2) | cholesterol-ester pool [extracellular] <-> cholesterol-ester pool [boundary] | several | - | - | -
EX_xoltri24[e]: Exchange of 7-Alpha, 24(S)-Dihydroxycholesterol | cholest-5-ene-3beta,7alpha,24(S)-triol [extracellular] <-> cholest-5-ene-3beta,7alpha,24(S)-triol [boundary] | several | - | - | -
EX_ahdt[e]: Exchange of 7, 8-Dihydroneopterin 3-Triphosphate | 6-[(1S,2R)-1,2-dihydroxy-3-triphosphooxypropyl]-7,8-dihydropterin [extracellular] <-> 6-[(1S,2R)-1,2-dihydroxy-3-triphosphooxypropyl]-7,8-dihydropterin [boundary] | several | - | - | -
EX_ctp[e]: Exchange of CTP | CTP [extracellular] <-> CTP [boundary] | several | - | - | -
EX_dgmp[e]: Exchange of dGMP | dGMP [extracellular] <-> dGMP [boundary] | several | - | - | -
EX_dgtp[e]: Exchange of dGTP | dGTP [extracellular] <-> dGTP [boundary] | several | - | - | -
EX_dha[e]: Exchange of Glycerone | glycerone [extracellular] <-> glycerone [boundary] | several | - | - | -
EX_dhap[e]: Exchange of Glycerone Phosphate | DHAP [extracellular] <-> DHAP [boundary] | several | - | - | -
EX_dtmp[e]: Exchange of dTMP | dTMP [extracellular] <-> dTMP [boundary] | several | - | - | -
EX_dttp[e]: Exchange of dTTP | dTTP [extracellular] <-> dTTP [boundary] | several | - | - | -
EX_fad[e]: Exchange of Flavin Adenine Dinucleotide Oxidized | FAD [extracellular] <-> FAD [boundary] | several | - | - | -
EX_g1p[e]: Exchange of Alpha-D-Glucose 1-Phosphate | glucose-1-phosphate [extracellular] <-> glucose-1-phosphate [boundary] | several | - | - | -
EX_HC01577[e]: Exchange of Gamma-Glutamyl-Beta-Cyanoalanine | gamma-glutamyl-beta-cyanoalanine [extracellular] <-> gamma-glutamyl-beta-cyanoalanine [boundary] | several | - | - | -
EX_HC01609[e]: Exchange of Uroporphyrinogeni | uroporphyrinogen I [extracellular] <-> uroporphyrinogen I [boundary] | several | - | - | -
EX_HC01610[e]: Exchange of Coproporphyrinogeni | coproporphyrinogen I [extracellular] <-> coproporphyrinogen I [boundary] | several | - | - | -
EX_HC01700[e]: Exchange of Gamma-Glutamyl-3-Aminopropiononitrile | gamma-glutamyl-3-aminopropiononitrile [extracellular] <-> gamma-glutamyl-3-aminopropiononitrile [boundary] | several | - | - | -
EX_HC02160[e]: Exchange of Gm2-Pool | GM2 [extracellular] <-> GM2 [boundary] | several | - | - | -
EX_HC02161[e]: Exchange of Gm1-Pool | GM1 [extracellular] <-> GM1 [boundary] | several | - | - | -
EX_prpp[e]: Exchange of 5-O-Phosphonato-Alpha-D-Ribofuranosyl Diphosphate | PRPP [extracellular] <-> PRPP [boundary] | several | - | - | -
EX_udpg[e]: Exchange of [ (2R, 3S, 4R, 5R)-5- (2, 4-Dioxo-1, 2, 3, 4-Tetrahydropyrimidin-1-Yl)-3, 4-Dihydroxyoxolan-2-Yl]Methyl {[ (3R, 4S, 5S, 6R)-3, 4, 5-Trihydroxy-6- (Hydroxymethyl)Oxan-2-Yl Phosphonato]Oxy}Phosphonate | UDP-glucose [extracellular] <-> UDP-glucose [boundary] | several | - | - | -
EX_cdp[e]: Exchange of CDP | CDP [extracellular] <-> CDP [boundary] | several | - | - | -
EX_dtdp[e]: Exchange of ({[ (2R, 3S, 5R)-3-Hydroxy-5- (5-Methyl-2, 4-Dioxo-1, 2, 3, 4-Tetrahydropyrimidin-1-Yl)Oxolan-2-Yl]Methyl Phosphonato}Oxy)Phosphonate | dTDP [extracellular] <-> dTDP [boundary] | several | - | - | -
EX_HC00955[e]: Exchange of L-3-Cyanoalanine | L-3-cyanoalanine [extracellular] <-> L-3-cyanoalanine [boundary] | several | - | - | -
EX_HC00004[e]: Exchange of Apoa1 | apoA1 [extracellular] <-> apoA1 [boundary] | several | - | - | -
EX_HC01939[e]: Exchange of Haptoglobin | haptoglobin [extracellular] <-> haptoglobin [boundary] | several | - | - | -
EX_HC00822[e]: Exchange of Chitobiose | chitobiose [extracellular] <-> chitobiose [boundary] | several | - | - | -
EX_C02528[e]: Exchange of Chenodeoxycholate | Chenodeoxycholate [extracellular] <-> Chenodeoxycholate [boundary] | several | - | - | -
EX_HC02220[e]: Chenodeoxycholic acid 3-sulfate exchange | sulfochenodeoxycholate [extracellular] <-> sulfochenodeoxycholate [boundary] | several | - | - | -
EX_HC02199[e]: Exchange of Glutathionyl-Leuc4 | glutathionyl-leukotriene C4 [extracellular] <-> glutathionyl-leukotriene C4 [boundary] | several | - | - | -
EX_HC02200[e]: Exchange of S-Glutathionyl-2-4-Dinitrobenzene | S-glutathionyl-2-4-dinitrobenzene [extracellular] <-> S-glutathionyl-2-4-dinitrobenzene [boundary] | several | - | - | -
EX_HC02201[e]: Exchange of S-Glutathionyl-Ethacrynic-Acid | S-glutathionyl-ethacrynic acid [extracellular] <-> S-glutathionyl-ethacrynic acid [boundary] | several | - | - | -
EX_HC02194[e]: Ursodeoxycholic acid exchange | ursodeoxycholate [extracellular] <-> ursodeoxycholate [boundary] | several | - | - | -
EX_HC02197[e]: Exchange of Sulfoglycolithocholate | sulfoglycolithocholate [extracellular] <-> sulfoglycolithocholate [boundary] | several | - | - | -
EX_HC02198[e]: Exchange of 2-[ (4R)-4-[ (1S, 2S, 5R, 7R, 10R, 11S, 14R, 15R)-2, 15-Dimethyl-5- (Sulfonatooxy)Tetracyclo[8.7.0.0^{2, 7}.0^{11, 15}]Heptadecan-14-Yl]Pentanamido]Ethane-1-Sulfonate | sulfotaurolithocholate [extracellular] <-> sulfotaurolithocholate [boundary] | several | - | - | -
EX_HC02187[e]: Exchange of Reverse-Triiodthyronine | reverse triiodthyronine [extracellular] <-> reverse triiodthyronine [boundary] | several | - | - | -
EX_malcoa[e]: Exchange of Malonyl Coenzyme A | malonyl-CoA [extracellular] <-> malonyl-CoA [boundary] | several | - | - | -
EX_arachcoa[e]: Exchange of Arachidyl Coenzyme A | eicosanoyl-CoA [extracellular] <-> eicosanoyl-CoA [boundary] | several | - | - | -
EX_coa[e]: Exchange of Coenzyme A | CoA [extracellular] <-> CoA [boundary] | several | - | - | -
EX_CE2250[e]: Exchange of 3-Oxodocosanoyl Coenzyme A | 3-oxodocosanoyl-CoA [extracellular] <-> 3-oxodocosanoyl-CoA [boundary] | several | - | - | -
EX_CE2838[e]: Exchange of Maltononaose | maltononaose [extracellular] <-> maltononaose [boundary] | several | - | - | -
EX_23cump[e]: Exchange of 2',3'-Cyclic UMP | 2,3-cyclic-UMP [extracellular] <-> 2,3-cyclic-UMP [boundary] | several | - | - | -
EX_3ump[e]: Exchange of 3'-UMP | 3-UMP [extracellular] <-> 3-UMP [boundary] | several | - | - | -
EX_CE5786[e]: Exchange of Kinetensin | kinetensin [extracellular] <-> kinetensin [boundary] | several | - | - | -
EX_CE5789[e]: Exchange of Kinetensin 1-8 | kinetensin 1-8 [extracellular] <-> kinetensin 1-8 [boundary] | several | - | - | -
EX_CE5797[e]: Exchange of Neuromedin N | neuromedin N [extracellular] <-> neuromedin N [boundary] | several | - | - | -
EX_CE5798[e]: Exchange of Neuromedin N (1-4) | neuromedin N(1-4) [extracellular] <-> neuromedin N(1-4) [boundary] | several | - | - | -
EX_crm_hs[e]: Exchange of N-Acylsphingosine | ceramide pool [extracellular] <-> ceramide pool [boundary] | several | - | - | -
EX_CE0074[e]: Exchange of Alloxan | alloxan [extracellular] <-> alloxan [boundary] | several | - | - | -
EX_C04849[e]: Exchange of (5Z, 9E, 14Z)- (8Xi, 11R, 12S)-11, 12-Epoxy-8-Hydroxyicosa-5, 9, 14-Trienoate | hepoxilin A3 [extracellular] <-> hepoxilin A3 [boundary] | several | - | - | -
EX_c16dc[e]: Exchange of Hexadecanedioic Acid Mono-L-Carnitine Ester | Hexadecanedioic Acid Mono-L-Carnitine Ester [extracellular] <-> Hexadecanedioic Acid Mono-L-Carnitine Ester [boundary] | several | - | - | -
EX_doco13ac[e]: Exchange of Docosenoic Acid (C22:1) | cis-erucic acid [extracellular] <-> cis-erucic acid [boundary] | several | - | - | -
EX_docosac[e]: Exchange of Behenic Acid | behenic acid [extracellular] <-> behenic acid [boundary] | several | - | - | -
EX_4hpro[e]: Exchange of Hydroxy Proline | trans-4-hydroxy-L-proline [extracellular] <-> trans-4-hydroxy-L-proline [boundary] | several | - | - | -
EX_carn[e]: Exchange of Carnosine | carnosine [extracellular] <-> carnosine [boundary] | several | - | - | -
EX_tdechola[e]: Exchange of Taurodeoxycholic Acid | taurodeoxycholate [extracellular] <-> taurodeoxycholate [boundary] | several | - | - | -
EX_fmn[e]: Exchange of FMN | FMN [extracellular] <-> FMN [boundary] | several | - | - | -
EX_ahcys[e]: Exchange of S-Adenosyl-L-Homocysteine | SAH [extracellular] <-> SAH [boundary] | several | - | - | -
EX_Lkynr[e]: Exchange of L-Kynurenine | kynurenine [extracellular] <-> kynurenine [boundary] | several | - | - | -
EX_quln[e]: Exchange of Quinolinic Acid | quinolinate [extracellular] <-> quinolinate [boundary] | several | - | - | -
EX_hLkynr[e]: Exchange | 3-hydroxy-L-kynurenine [extracellular] <-> 3-hydroxy-L-kynurenine [boundary] | several | - | - | -
EX_acrn[e]: Exchange of O-Acetylcarnitine | O-acetylcarnitine [extracellular] <-> O-acetylcarnitine [boundary] | several | - | - | -
EX_pcrn[e]: Exchange of O-Propanoylcarnitine | O-propanoylcarnitine [extracellular] <-> O-propanoylcarnitine [boundary] | several | - | - | -
EX_lneldccrn[e]: Exchange of 6Z,9Z-Octadecadienoylcarnitine | (6Z,9Z)-octadecadienoylcarnitine [extracellular] <-> (6Z,9Z)-octadecadienoylcarnitine [boundary] | several | - | - | -
EX_odecrn[e]: Exchange of L-Oleoylcarnitine | octadecenoylcarnitine(5) [extracellular] <-> octadecenoylcarnitine(5) [boundary] | several | - | - | -
EX_stcrn[e]: Exchange of O-Octadecanoyl-R-Carnitine | stearoylcarnitine [extracellular] <-> stearoylcarnitine [boundary] | several | - | - | -
EX_pmtcrn[e]: Exchange of L-Palmitoylcarnitine | L-palmitoylcarnitine [extracellular] <-> L-palmitoylcarnitine [boundary] | several | - | - | -
EX_hdcecrn[e]: Exchange of Palmitoleoyl-Carnitine | palmitoleoyl-carnitine [extracellular] <-> palmitoleoyl-carnitine [boundary] | several | - | - | -
EX_12HPET[e]: Exchange of 12-Hydroperoxyeicosa-5, 8, 10, 14-Tetraenoate | 12(S)-HPETE [extracellular] <-> 12(S)-HPETE [boundary] | several | - | - | -
EX_15kprostgf2[e]: Exchange of 15-Keto-Prostaglandin F2A | 15-Keto-Prostaglandin F2A [extracellular] <-> 15-Keto-Prostaglandin F2A [boundary] | several | - | - | -
EX_5HPET[e]: Exchange of 5(S)-HPETE | 5(S)-HPETE [extracellular] <-> 5(S)-HPETE [boundary] | several | - | - | -
EX_amet[e]: Exchange of S-Adenosyl-L-Methionine | SAM [extracellular] <-> SAM [boundary] | several | - | - | -
EX_C02712[e]: Exchange of N-Acetylmethionine | N-acetylmethionine [extracellular] <-> N-acetylmethionine [boundary] | several | - | - | -
EX_C04717[e]: Exchange of 13(S)-HPODE | 13(S)-HPODE [extracellular] <-> 13(S)-HPODE [boundary] | several | - | - | -
EX_CE2537[e]: Exchange of 15-Hydroxy- (8Z, 11Z, 13E)-Eicosatrienoate | 15(S)-HETrE [extracellular] <-> 15(S)-HETrE [boundary] | several | - | - | -
EX_hgentis[e]: Exchange of Homogentisate | homogentisate [extracellular] <-> homogentisate [boundary] | several | - | - | -
EX_pchol2linl_hs[e]: Exchange of 2-Linoleoylglycerophosphocholine | 2-Linoleoylglycerophosphocholine [extracellular] <-> 2-Linoleoylglycerophosphocholine [boundary] | several | - | - | -
EX_pchol2ole_hs[e]: Exchange of 2-Oleoylglycerophosphocholine | 2-Oleoylglycerophosphocholine [extracellular] <-> 2-Oleoylglycerophosphocholine [boundary] | several | - | - | -
EX_pchol2ste_hs[e]: Exchange of 2-Stearoylglycerophosphocholine | 2-Stearoylglycerophosphocholine [extracellular] <-> 2-Stearoylglycerophosphocholine [boundary] | several | - | - | -
EX_pcholar_hs[e]: Exchange of 1-Arachidonoyl-Glycero-3-Phosphocholine | 1-Arachidonoyl-Glycero-3-Phosphocholine [extracellular] <-> 1-Arachidonoyl-Glycero-3-Phosphocholine [boundary] | several | - | - | -
EX_pcholdoc_hs[e]: Exchange of 1-Docosahexaenoylglycerophosphocholine | 1-Docosahexaenoylglycerophosphocholine [extracellular] <-> 1-Docosahexaenoylglycerophosphocholine [boundary] | several | - | - | -
EX_pcholeic_hs[e]: Exchange of 1-Eicosadienoylglycerophosphocholine (Delta 11, 14) | 1-Eicosadienoylglycerophosphocholine (Delta 11,14) [extracellular] <-> 1-Eicosadienoylglycerophosphocholine (Delta 11,14) [boundary] | several | - | - | -
EX_pcholet_hs[e]: Exchange of 1-Eicosatrienoylglycerophosphocholine (Delta 11, 14, 17) | 1-Eicosatrienoylglycerophosphocholine (Delta 11, 14, 17) [extracellular] <-> 1-Eicosatrienoylglycerophosphocholine (Delta 11, 14, 17) [boundary] | several | - | - | -
EX_pcholhep_hs[e]: Exchange of 1-Heptadecanoylglycerophosphocholine | 1-Heptadecanoylglycerophosphocholine [extracellular] <-> 1-Heptadecanoylglycerophosphocholine [boundary] | several | - | - | -
EX_pchollinl_hs[e]: Exchange of 1-Linoleoylglycerophosphocholine (Delta 9, 12) | 1-Linoleoylglycerophosphocholine (Delta 9,12) [extracellular] <-> 1-Linoleoylglycerophosphocholine (Delta 9,12) [boundary] | several | - | - | -
EX_pcholmyr_hs[e]: Exchange of 1-Myristoylglycerophosphocholine | 1-Myristoylglycerophosphocholine [extracellular] <-> 1-Myristoylglycerophosphocholine [boundary] | several | - | - | -
EX_pcholn15_hs[e]: Exchange of 1-Pentadecanoylglycerophosphocholine, Sn1-Lpc (15:0) | 1-Pentadecanoylglycerophosphocholine, Sn1-Lpc (15:0) [extracellular] <-> 1-Pentadecanoylglycerophosphocholine, Sn1-Lpc (15:0) [boundary] | several | - | - | -
EX_pcholn183_hs[e]: Exchange of 1-Octadeca-Trienoylglycerophosphocholine, Sn1-Lpc (18:3, Delta 9, 12, 15) | 1-Octadeca-Trienoylglycerophosphocholine, Sn1-Lpc (18:3, Delta 9, 12, 15) [extracellular] <-> 1-Octadeca-Trienoylglycerophosphocholine, Sn1-Lpc (18:3, Delta 9, 12, 15) [boundary] | several | - | - | -
EX_pcholn1836_hs[e]: Exchange of 1-Octadeca-Trienoylglycerophosphocholine, Sn1-Lpc (18:3, Delta 6, 9, 12) | 1-Octadeca-Trienoylglycerophosphocholine, Sn1-Lpc (18:3, Delta 6, 9, 12) [extracellular] <-> 1-Octadeca-Trienoylglycerophosphocholine, Sn1-Lpc (18:3, Delta 6, 9, 12) [boundary] | several | - | - | -
EX_pcholn19_hs[e]: Exchange of 1-NoNADecanoylglycerophosphocholine, Sn1-Lpc (19:0) | 1-Nonadecanoylglycerophosphocholine, Sn1-Lpc (19:0) [extracellular] <-> 1-Nonadecanoylglycerophosphocholine, Sn1-Lpc (19:0) [boundary] | several | - | - | -
EX_pcholn201_hs[e]: Exchange of 1-Eicosenoylglycerophosphocholine (Delta 11) , Sn1-Lpc (20:1) | 1-Eicosenoylglycerophosphocholine (Delta 11) ,Sn1-Lpc (20:1) [extracellular] <-> 1-Eicosenoylglycerophosphocholine (Delta 11) ,Sn1-Lpc (20:1) [boundary] | several | - | - | -
EX_pcholn203_hs[e]: Exchange of 1-Dihomo-Linolenoylglycerophosphocholine (20:3, Delta 8, 11, 14), Lysopc A C20:3 | 1-Dihomo-Linolenoylglycerophosphocholine (20:3, Delta 8, 11, 14), Lysopc A C20:3 [extracellular] <-> 1-Dihomo-Linolenoylglycerophosphocholine (20:3, Delta 8, 11, 14), Lysopc A C20:3 [boundary] | several | - | - | -
EX_pcholn204_hs[e]: Exchange of 1-Eicosatetraenoylglycerophosphocholine (Delta 8, 11, 14, 17), Sn1-Lpc (20:4) | 1-Eicosatetraenoylglycerophosphocholine (Delta 8, 11, 14, 17), Sn1-Lpc (20:4) [extracellular] <-> 1-Eicosatetraenoylglycerophosphocholine (Delta 8, 11, 14, 17), Sn1-Lpc (20:4) [boundary] | several | - | - | -
EX_pcholn205_hs[e]: Exchange of 1-Eicosapentenoylglycerophosphocholine (Delta 5, 8, 11, 14, 17), Sn1-Lpc (20:5) | 1-Eicosapentenoylglycerophosphocholine (Delta 5, 8, 11, 14, 17), Sn1-Lpc (20:5) [extracellular] <-> 1-Eicosapentenoylglycerophosphocholine (Delta 5, 8, 11, 14, 17), Sn1-Lpc (20:5) [boundary] | several | - | - | -
EX_pcholn224_hs[e]: Exchange of 1-Docosatetraenoylglycerophosphocholine (Delta 7, 10, 13, 16), Sn1-Lpc (22:4) | 1-Docosatetraenoylglycerophosphocholine (Delta 7, 10, 13, 16), Sn1-Lpc (22:4) [extracellular] <-> 1-Docosatetraenoylglycerophosphocholine (Delta 7, 10, 13, 16), Sn1-Lpc (22:4) [boundary] | several | - | - | -
EX_pcholn225_hs[e]: Exchange of 1-Docosapentenoylglycerophosphocholine (Delta 7, 10, 13, 16, 19), Sn1-Lpc (22:5)-W3 | 1-Docosapentenoylglycerophosphocholine (Delta 7, 10, 13, 16, 19), Sn1-Lpc (22:5)-W3 [extracellular] <-> 1-Docosapentenoylglycerophosphocholine (Delta 7, 10, 13, 16, 19), Sn1-Lpc (22:5)-W3 [boundary] | several | - | - | -
EX_pcholn2254_hs[e]: Exchange of 1-Docosapentenoylglycerophosphocholine (Delta 4, 7, 10, 13, 16), Sn1-Lpc (22:5)-W6 | 1-Docosapentenoylglycerophosphocholine (Delta 4, 7, 10, 13, 16), Sn1-Lpc (22:5)-W6 [extracellular] <-> 1-Docosapentenoylglycerophosphocholine (Delta 4, 7, 10, 13, 16), Sn1-Lpc (22:5)-W6 [boundary] | several | - | - | -
EX_pcholn226_hs[e]: Exchange of 1-Docosahexenoylglycerophosphocholine (Delta 4, 7, 10, 13, 16, 19), Sn1-Lpc (22:6) | 1-Docosahexenoylglycerophosphocholine (Delta 4, 7, 10, 13, 16, 19), Sn1-Lpc (22:6) [extracellular] <-> 1-Docosahexenoylglycerophosphocholine (Delta 4, 7, 10, 13, 16, 19), Sn1-Lpc (22:6) [boundary] | several | - | - | -
EX_pcholn24_hs[e]: Exchange of 1-Lignocericylglycerophosphocholine (24:0), Lysopc A C24 | 1-Lignocericylglycerophosphocholine (24:0), Lysopc A C24 [extracellular] <-> 1-Lignocericylglycerophosphocholine (24:0), Lysopc A C24 [boundary] | several | - | - | -
EX_pcholole_hs[e]: Exchange of 1-Oleoylglycerophosphocholine (Delta 9) | 1-Oleoylglycerophosphocholine (Delta 9) [extracellular] <-> 1-Oleoylglycerophosphocholine (Delta 9) [boundary] | several | - | - | -
EX_pcholpalm_hs[e]: Exchange of 1-Palmitoylglycerophosphocholine | 1-Palmitoylglycerophosphocholine [extracellular] <-> 1-Palmitoylglycerophosphocholine [boundary] | several | - | - | -
EX_pcholpalme_hs[e]: Exchange of 1-Palmitoleoylglycerophosphocholine (Delta 9) | 1-Palmitoleoylglycerophosphocholine (Delta 9) [extracellular] <-> 1-Palmitoleoylglycerophosphocholine (Delta 9) [boundary] | several | - | - | -
EX_pcholste_hs[e]: Exchange of 1-Stearoylglycerophosphocholine | 1-Stearoylglycerophosphocholine [extracellular] <-> 1-Stearoylglycerophosphocholine [boundary] | several | - | - | -
EX_pcollg5hlys[e]: Exchange of Erythro-5-Hydroxy-L-Lysinium | L-hydroxylysine [extracellular] <-> L-hydroxylysine [boundary] | several | - | - | -
EX_pe12_hs[e]: Exchange of 1-Didecanoylglycerophosphoethanolamine (C12:0 Pe) | 1-Didecanoylglycerophosphoethanolamine (C12:0 Pe) [extracellular] <-> 1-Didecanoylglycerophosphoethanolamine (C12:0 Pe) [boundary] | several | - | - | -
EX_pe13_hs[e]: Exchange of 1-Tridecanoylglycerophosphoethanolamine (C13:0 Pe) | 1-Tridecanoylglycerophosphoethanolamine (C13:0 Pe) [extracellular] <-> 1-Tridecanoylglycerophosphoethanolamine (C13:0 Pe) [boundary] | several | - | - | -
EX_pe14_hs[e]: Exchange of 1-Myristoylglycerophosphoethanolamine (C14:0 Pe) | 1-Myristoylglycerophosphoethanolamine (C14:0 Pe) [extracellular] <-> 1-Myristoylglycerophosphoethanolamine (C14:0 Pe) [boundary] | several | - | - | -
EX_pe15_hs[e]: Exchange of 1-Pentadecanoylglycerophosphoethanolamine (C15:0 Pe) | 1-Pentadecanoylglycerophosphoethanolamine (C15:0 Pe) [extracellular] <-> 1-Pentadecanoylglycerophosphoethanolamine (C15:0 Pe) [boundary] | several | - | - | -
EX_pe161_hs[e]: Exchange of 1-Hexadecenoylglycerophosphoethanolamine (C16:1 Pe, Delta 9) | 1-Hexadecenoylglycerophosphoethanolamine (C16:1 Pe, Delta 9) [extracellular] <-> 1-Hexadecenoylglycerophosphoethanolamine (C16:1 Pe, Delta 9) [boundary] | several | - | - | -
EX_pe17_hs[e]: Exchange of 1-Heptadecanoylglycerophosphoethanolamine (C17:0 Pe) | 1-Heptadecanoylglycerophosphoethanolamine (C17:0 Pe) [extracellular] <-> 1-Heptadecanoylglycerophosphoethanolamine (C17:0 Pe) [boundary] | several | - | - | -
EX_pe203_hs[e]: Exchange of 1-Eicosatrienoylglycerophosphoethanolamine (Delta 11, 14, 17), Lpe (20:3) | 1-Eicosatrienoylglycerophosphoethanolamine (Delta 11, 14, 17), Lpe (20:3) [extracellular] <-> 1-Eicosatrienoylglycerophosphoethanolamine (Delta 11, 14, 17), Lpe (20:3) [boundary] | several | - | - | -
EX_pe226_hs[e]: Exchange of 1-Docosahexenoylglyceroethanolamine (Delta 4, 7, 10, 13, 16, 19), Lpe (22:6) | 1-Docosahexenoylglyceroethanolamine (Delta 4, 7, 10, 13, 16, 19), Lpe (22:6) [extracellular] <-> 1-Docosahexenoylglyceroethanolamine (Delta 4, 7, 10, 13, 16, 19), Lpe (22:6) [boundary] | several | - | - | -
EX_pe2linl_hs[e]: Exchange of 2-Linoleoylglycerophosphoethanolamine | 2-Linoleoylglycerophosphoethanolamine [extracellular] <-> 2-Linoleoylglycerophosphoethanolamine [boundary] | several | - | - | -
EX_pear_hs[e]: Exchange of 1-Arachidonoyl-Sn-Glycero-3-Phosphoethanolamine | 1-Arachidonoyl-Sn-Glycero-3-Phosphoethanolamine [extracellular] <-> 1-Arachidonoyl-Sn-Glycero-3-Phosphoethanolamine [boundary] | several | - | - | -
EX_pedh203_hs[e]: Exchange of 1-Dihomo-Linolenoylglycerophosphoethanolamine (20:3, Delta 8, 11, 14) | 1-Dihomo-Linolenoylglycerophosphoethanolamine (20:3, Delta 8, 11, 14) [extracellular] <-> 1-Dihomo-Linolenoylglycerophosphoethanolamine (20:3, Delta 8, 11, 14) [boundary] | several | - | - | -
EX_pelinl_hs[e]: Exchange of 1-Linoleoylglycerophosphoethanolamine (Delta 9, 12) | 1-Linoleoylglycerophosphoethanolamine (Delta 9,12) [extracellular] <-> 1-Linoleoylglycerophosphoethanolamine (Delta 9,12) [boundary] | several | - | - | -
EX_peole_hs[e]: Exchange of 1-Oleoylglycerophosphoethanolamine (Delta 9) | 1-Oleoylglycerophosphoethanolamine (Delta 9) [extracellular] <-> 1-Oleoylglycerophosphoethanolamine (Delta 9) [boundary] | several | - | - | -
EX_pepalm_hs[e]: Exchange of 1-Palmitoylglycerophosphoethanolamine | 1-Palmitoylglycerophosphoethanolamine [extracellular] <-> 1-Palmitoylglycerophosphoethanolamine [boundary] | several | - | - | -
EX_peste_hs[e]: Exchange of 1-Stearoylglycerophosphoethanolamine | 1-Stearoylglycerophosphoethanolamine [extracellular] <-> 1-Stearoylglycerophosphoethanolamine [boundary] | several | - | - | -
EX_sphmyln180241_hs[e]: Exchange of Sphingomyelin (D18:0/24:1) | Sm (D18:0/24:1), Sphingomyelin [extracellular] <-> Sm (D18:0/24:1), Sphingomyelin [boundary] | several | - | - | -
EX_sphmyln18114_hs[e]: Exchange of Sphingomyelin (D18:1/14:0) | Sm (D18:1/14:0), Sphingomyelin [extracellular] <-> Sm (D18:1/14:0), Sphingomyelin [boundary] | several | - | - | -
EX_sphmyln18115_hs[e]: Exchange of Sphingomyelin (D18:1/15:0) | Sm (D18:1/15:0), Sphingomyelin [extracellular] <-> Sm (D18:1/15:0), Sphingomyelin [boundary] | several | - | - | -
EX_sphmyln18116_hs[e]: Exchange of Sphingomyelin (D18:1/16:0) | Sm (D18:1/16:0), Sphingomyelin [extracellular] <-> Sm (D18:1/16:0), Sphingomyelin [boundary] | several | - | - | -
EX_sphmyln181161_hs[e]: Exchange of Sphingomyelin (D18:1/16:1) | Sm (D18:1/16:1), Sphingomyelin [extracellular] <-> Sm (D18:1/16:1), Sphingomyelin [boundary] | several | - | - | -
EX_sphmyln18117_hs[e]: Exchange of Sphingomyelin (D18:1/17:0) | Sm (D18:1/17:0), Sphingomyelin [extracellular] <-> Sm (D18:1/17:0), Sphingomyelin [boundary] | several | - | - | -
EX_sphmyln18118_hs[e]: Exchange of Sphingomyelin (D18:1/18:0) | Sm (D18:1/18:0), Sphingomyelin [extracellular] <-> Sm (D18:1/18:0), Sphingomyelin [boundary] | several | - | - | -